Model Exported from COBRA Toolbox (emilpaulitz/PCM): Water-water cycle (part 35 of 47)
Organism: an organism or community that the file does not name
1231 reactions and 67 genes.

941. photosystem II (PSII_h_EXP_656), EC 1.10.3.9
   2 H2O, water [chloroplast] + 4 H+, proton [chloroplast] + 4 Photon [chloroplast] + 2 Plastoquinone-9 [chloroplast] + 0.0101535 prot_G00236 [chloroplast] + 0.00851752 prot_G00247 [chloroplast] + 0.0043989 prot_G00294 [chloroplast] + 0.00585607 prot_G00357 [chloroplast] + 0.00411388 prot_G00602 [chloroplast] + 0.00354605 prot_G00645 [chloroplast] + 0.00334461 prot_G00899 [chloroplast] + 0.0105954 prot_G00948 [chloroplast] + 0.00721216 prot_G00996 [chloroplast] + 0.0266649 prot_G01579 [chloroplast] + 0.0170967 prot_G01637 [chloroplast] + 0.0033811 prot_G01701 [chloroplast] + 0.0118793 prot_G01704 [chloroplast] + 0.0144323 prot_P56761 [chloroplast] + 0.00342562 prot_P56779 [chloroplast] + 0.00150243 prot_P56781 [chloroplast] + 0.0025454 prot_P56782 [chloroplast] + 0.00239724 prot_P56790 [chloroplast] + 0.00163125 prot_P60129 [chloroplast] + 0.00139477 prot_P61839 [chloroplast] + 0.00161446 prot_P62095 [chloroplast] + 0.00152104 prot_P62100 [chloroplast] + 0.00138054 prot_P62109 [chloroplast] + 0.00172321 prot_P62113 [chloroplast] -> O2, oxygen [chloroplast] + 4 H+, proton [thylakoidLumen] + 2 Plastoquinol-9 [chloroplast]
   Genes: ATSah_0_CG10040 and ATSah_0_CG10480 and ATSah_0_CG10890 and ATSah_0_CG10980 and ATSah_0_1G15510 and ATSah_0_1G42560 and ATSah_0_1G60130 and ATSah_0_1G70900 and ATSah_0_2G15380 and ATSah_0_2G30860 and ATSah_0_3G30240 and ATSah_0_3G46130 and ATSah_0_4G29200 and AtCg00070 and AtCg00080 and AtCg00220 and AtCg00270 and AtCg00300 and AtCg00550 and AtCg00560 and AtCg00570 and AtCg00580 and AtCg00690 and AtCg00700
   KEGG R09503; MetaNetX MNXR112923

942. photosystem II (PSII_h_EXP_657), EC 1.10.3.9
   2 H2O, water [chloroplast] + 4 H+, proton [chloroplast] + 4 Photon [chloroplast] + 2 Plastoquinone-9 [chloroplast] + 0.0101535 prot_G00236 [chloroplast] + 0.00851752 prot_G00247 [chloroplast] + 0.0043989 prot_G00294 [chloroplast] + 0.00585607 prot_G00357 [chloroplast] + 0.00411388 prot_G00602 [chloroplast] + 0.00354605 prot_G00645 [chloroplast] + 0.00334461 prot_G00899 [chloroplast] + 0.0105954 prot_G00948 [chloroplast] + 0.00721216 prot_G00996 [chloroplast] + 0.0266649 prot_G01579 [chloroplast] + 0.0033811 prot_G01591 [chloroplast] + 0.0118793 prot_G01704 [chloroplast] + 0.0170967 prot_G01712 [chloroplast] + 0.0144323 prot_P56761 [chloroplast] + 0.00342562 prot_P56779 [chloroplast] + 0.00150243 prot_P56781 [chloroplast] + 0.0025454 prot_P56782 [chloroplast] + 0.00239724 prot_P56790 [chloroplast] + 0.00163125 prot_P60129 [chloroplast] + 0.00139477 prot_P61839 [chloroplast] + 0.00161446 prot_P62095 [chloroplast] + 0.00152104 prot_P62100 [chloroplast] + 0.00138054 prot_P62109 [chloroplast] + 0.00172321 prot_P62113 [chloroplast] -> O2, oxygen [chloroplast] + 4 H+, proton [thylakoidLumen] + 2 Plastoquinol-9 [chloroplast]
   Genes: ATSah_0_CG10040 and ATSah_0_CG10480 and ATSah_0_CG10880 and ATSah_0_CG10990 and ATSah_0_1G15510 and ATSah_0_1G42560 and ATSah_0_1G60130 and ATSah_0_1G70900 and ATSah_0_2G15380 and ATSah_0_2G30860 and ATSah_0_3G30240 and ATSah_0_3G46130 and ATSah_0_4G29200 and AtCg00070 and AtCg00080 and AtCg00220 and AtCg00270 and AtCg00300 and AtCg00550 and AtCg00560 and AtCg00570 and AtCg00580 and AtCg00690 and AtCg00700
   KEGG R09503; MetaNetX MNXR112923

943. photosystem II (PSII_h_EXP_658), EC 1.10.3.9
   2 H2O, water [chloroplast] + 4 H+, proton [chloroplast] + 4 Photon [chloroplast] + 2 Plastoquinone-9 [chloroplast] + 0.0101535 prot_G00236 [chloroplast] + 0.00851752 prot_G00247 [chloroplast] + 0.0043989 prot_G00294 [chloroplast] + 0.00585607 prot_G00357 [chloroplast] + 0.00411388 prot_G00602 [chloroplast] + 0.00354605 prot_G00645 [chloroplast] + 0.00334461 prot_G00899 [chloroplast] + 0.0105954 prot_G00948 [chloroplast] + 0.00721216 prot_G00996 [chloroplast] + 0.0266649 prot_G01623 [chloroplast] + 0.0033811 prot_G01701 [chloroplast] + 0.0118793 prot_G01704 [chloroplast] + 0.0170967 prot_G01712 [chloroplast] + 0.0144323 prot_P56761 [chloroplast] + 0.00342562 prot_P56779 [chloroplast] + 0.00150243 prot_P56781 [chloroplast] + 0.0025454 prot_P56782 [chloroplast] + 0.00239724 prot_P56790 [chloroplast] + 0.00163125 prot_P60129 [chloroplast] + 0.00139477 prot_P61839 [chloroplast] + 0.00161446 prot_P62095 [chloroplast] + 0.00152104 prot_P62100 [chloroplast] + 0.00138054 prot_P62109 [chloroplast] + 0.00172321 prot_P62113 [chloroplast] -> O2, oxygen [chloroplast] + 4 H+, proton [thylakoidLumen] + 2 Plastoquinol-9 [chloroplast]
   Genes: ATSah_0_CG10040 and ATSah_0_CG10560 and ATSah_0_CG10880 and ATSah_0_CG10890 and ATSah_0_1G15510 and ATSah_0_1G42560 and ATSah_0_1G60130 and ATSah_0_1G70900 and ATSah_0_2G15380 and ATSah_0_2G30860 and ATSah_0_3G30240 and ATSah_0_3G46130 and ATSah_0_4G29200 and AtCg00070 and AtCg00080 and AtCg00220 and AtCg00270 and AtCg00300 and AtCg00550 and AtCg00560 and AtCg00570 and AtCg00580 and AtCg00690 and AtCg00700
   KEGG R09503; MetaNetX MNXR112923

944. photosystem II (PSII_h_EXP_659), EC 1.10.3.9
   2 H2O, water [chloroplast] + 4 H+, proton [chloroplast] + 4 Photon [chloroplast] + 2 Plastoquinone-9 [chloroplast] + 0.0101535 prot_G00236 [chloroplast] + 0.00851752 prot_G00247 [chloroplast] + 0.0043989 prot_G00294 [chloroplast] + 0.00585607 prot_G00357 [chloroplast] + 0.00411388 prot_G00602 [chloroplast] + 0.00354605 prot_G00645 [chloroplast] + 0.00334461 prot_G00899 [chloroplast] + 0.0105954 prot_G00948 [chloroplast] + 0.00721216 prot_G00996 [chloroplast] + 0.0170967 prot_G01606 [chloroplast] + 0.0118793 prot_G01662 [chloroplast] + 0.0033811 prot_G01701 [chloroplast] + 0.0266649 prot_G01748 [chloroplast] + 0.0144323 prot_P56761 [chloroplast] + 0.00342562 prot_P56779 [chloroplast] + 0.00150243 prot_P56781 [chloroplast] + 0.0025454 prot_P56782 [chloroplast] + 0.00239724 prot_P56790 [chloroplast] + 0.00163125 prot_P60129 [chloroplast] + 0.00139477 prot_P61839 [chloroplast] + 0.00161446 prot_P62095 [chloroplast] + 0.00152104 prot_P62100 [chloroplast] + 0.00138054 prot_P62109 [chloroplast] + 0.00172321 prot_P62113 [chloroplast] -> O2, oxygen [chloroplast] + 4 H+, proton [thylakoidLumen] + 2 Plastoquinol-9 [chloroplast]
   Genes: ATSah_0_CG10150 and ATSah_0_CG10210 and ATSah_0_CG10890 and ATSah_0_CG11090 and ATSah_0_1G15510 and ATSah_0_1G42560 and ATSah_0_1G60130 and ATSah_0_1G70900 and ATSah_0_2G15380 and ATSah_0_2G30860 and ATSah_0_3G30240 and ATSah_0_3G46130 and ATSah_0_4G29200 and AtCg00070 and AtCg00080 and AtCg00220 and AtCg00270 and AtCg00300 and AtCg00550 and AtCg00560 and AtCg00570 and AtCg00580 and AtCg00690 and AtCg00700
   KEGG R09503; MetaNetX MNXR112923

945. photosystem II (PSII_h_EXP_66), EC 1.10.3.9
   2 H2O, water [chloroplast] + 4 H+, proton [chloroplast] + 4 Photon [chloroplast] + 2 Plastoquinone-9 [chloroplast] + 0.0101535 prot_G00236 [chloroplast] + 0.00851752 prot_G00247 [chloroplast] + 0.0043989 prot_G00294 [chloroplast] + 0.00585607 prot_G00357 [chloroplast] + 0.00411388 prot_G00602 [chloroplast] + 0.00354605 prot_G00645 [chloroplast] + 0.00334461 prot_G00899 [chloroplast] + 0.00721216 prot_G00996 [chloroplast] + 0.0106338 prot_G01424 [chloroplast] + 0.0266649 prot_G01579 [chloroplast] + 0.0033811 prot_G01701 [chloroplast] + 0.0170967 prot_G01712 [chloroplast] + 0.0118793 prot_G01719 [chloroplast] + 0.0144323 prot_P56761 [chloroplast] + 0.00342562 prot_P56779 [chloroplast] + 0.00150243 prot_P56781 [chloroplast] + 0.0025454 prot_P56782 [chloroplast] + 0.00239724 prot_P56790 [chloroplast] + 0.00163125 prot_P60129 [chloroplast] + 0.00139477 prot_P61839 [chloroplast] + 0.00161446 prot_P62095 [chloroplast] + 0.00152104 prot_P62100 [chloroplast] + 0.00138054 prot_P62109 [chloroplast] + 0.00172321 prot_P62113 [chloroplast] -> O2, oxygen [chloroplast] + 4 H+, proton [thylakoidLumen] + 2 Plastoquinol-9 [chloroplast]
   Genes: ATSah_0_CG10480 and ATSah_0_CG10880 and ATSah_0_CG10890 and ATSah_0_CG11620 and ATSah_0_1G15510 and ATSah_0_1G42560 and ATSah_0_1G60130 and ATSah_0_1G70900 and ATSah_0_2G15380 and ATSah_0_2G30860 and ATSah_0_3G30240 and ATSah_0_4G29200 and ATSah_0_5G64760 and AtCg00070 and AtCg00080 and AtCg00220 and AtCg00270 and AtCg00300 and AtCg00550 and AtCg00560 and AtCg00570 and AtCg00580 and AtCg00690 and AtCg00700
   KEGG R09503; MetaNetX MNXR112923

946. photosystem II (PSII_h_EXP_660), EC 1.10.3.9
   2 H2O, water [chloroplast] + 4 H+, proton [chloroplast] + 4 Photon [chloroplast] + 2 Plastoquinone-9 [chloroplast] + 0.0101535 prot_G00236 [chloroplast] + 0.00851752 prot_G00247 [chloroplast] + 0.0043989 prot_G00294 [chloroplast] + 0.00585607 prot_G00357 [chloroplast] + 0.00411388 prot_G00602 [chloroplast] + 0.00354605 prot_G00645 [chloroplast] + 0.00334461 prot_G00899 [chloroplast] + 0.0105954 prot_G00948 [chloroplast] + 0.00721216 prot_G00996 [chloroplast] + 0.0118793 prot_G01662 [chloroplast] + 0.0033811 prot_G01673 [chloroplast] + 0.0170967 prot_G01712 [chloroplast] + 0.0266649 prot_G01748 [chloroplast] + 0.0144323 prot_P56761 [chloroplast] + 0.00342562 prot_P56779 [chloroplast] + 0.00150243 prot_P56781 [chloroplast] + 0.0025454 prot_P56782 [chloroplast] + 0.00239724 prot_P56790 [chloroplast] + 0.00163125 prot_P60129 [chloroplast] + 0.00139477 prot_P61839 [chloroplast] + 0.00161446 prot_P62095 [chloroplast] + 0.00152104 prot_P62100 [chloroplast] + 0.00138054 prot_P62109 [chloroplast] + 0.00172321 prot_P62113 [chloroplast] -> O2, oxygen [chloroplast] + 4 H+, proton [thylakoidLumen] + 2 Plastoquinol-9 [chloroplast]
   Genes: ATSah_0_CG10150 and ATSah_0_CG10210 and ATSah_0_CG10880 and ATSah_0_CG11100 and ATSah_0_1G15510 and ATSah_0_1G42560 and ATSah_0_1G60130 and ATSah_0_1G70900 and ATSah_0_2G15380 and ATSah_0_2G30860 and ATSah_0_3G30240 and ATSah_0_3G46130 and ATSah_0_4G29200 and AtCg00070 and AtCg00080 and AtCg00220 and AtCg00270 and AtCg00300 and AtCg00550 and AtCg00560 and AtCg00570 and AtCg00580 and AtCg00690 and AtCg00700
   KEGG R09503; MetaNetX MNXR112923

947. photosystem II (PSII_h_EXP_661), EC 1.10.3.9
   2 H2O, water [chloroplast] + 4 H+, proton [chloroplast] + 4 Photon [chloroplast] + 2 Plastoquinone-9 [chloroplast] + 0.0101535 prot_G00236 [chloroplast] + 0.00851752 prot_G00247 [chloroplast] + 0.0043989 prot_G00294 [chloroplast] + 0.00585607 prot_G00357 [chloroplast] + 0.00411388 prot_G00602 [chloroplast] + 0.00354605 prot_G00645 [chloroplast] + 0.00334461 prot_G00899 [chloroplast] + 0.0105954 prot_G00948 [chloroplast] + 0.00721216 prot_G00996 [chloroplast] + 0.0033811 prot_G01591 [chloroplast] + 0.0170967 prot_G01637 [chloroplast] + 0.0118793 prot_G01662 [chloroplast] + 0.0266649 prot_G01748 [chloroplast] + 0.0144323 prot_P56761 [chloroplast] + 0.00342562 prot_P56779 [chloroplast] + 0.00150243 prot_P56781 [chloroplast] + 0.0025454 prot_P56782 [chloroplast] + 0.00239724 prot_P56790 [chloroplast] + 0.00163125 prot_P60129 [chloroplast] + 0.00139477 prot_P61839 [chloroplast] + 0.00161446 prot_P62095 [chloroplast] + 0.00152104 prot_P62100 [chloroplast] + 0.00138054 prot_P62109 [chloroplast] + 0.00172321 prot_P62113 [chloroplast] -> O2, oxygen [chloroplast] + 4 H+, proton [thylakoidLumen] + 2 Plastoquinol-9 [chloroplast]
   Genes: ATSah_0_CG10150 and ATSah_0_CG10210 and ATSah_0_CG10980 and ATSah_0_CG10990 and ATSah_0_1G15510 and ATSah_0_1G42560 and ATSah_0_1G60130 and ATSah_0_1G70900 and ATSah_0_2G15380 and ATSah_0_2G30860 and ATSah_0_3G30240 and ATSah_0_3G46130 and ATSah_0_4G29200 and AtCg00070 and AtCg00080 and AtCg00220 and AtCg00270 and AtCg00300 and AtCg00550 and AtCg00560 and AtCg00570 and AtCg00580 and AtCg00690 and AtCg00700
   KEGG R09503; MetaNetX MNXR112923

948. photosystem II (PSII_h_EXP_662), EC 1.10.3.9
   2 H2O, water [chloroplast] + 4 H+, proton [chloroplast] + 4 Photon [chloroplast] + 2 Plastoquinone-9 [chloroplast] + 0.0101535 prot_G00236 [chloroplast] + 0.00851752 prot_G00247 [chloroplast] + 0.0043989 prot_G00294 [chloroplast] + 0.00585607 prot_G00357 [chloroplast] + 0.00411388 prot_G00602 [chloroplast] + 0.00354605 prot_G00645 [chloroplast] + 0.00334461 prot_G00899 [chloroplast] + 0.0105954 prot_G00948 [chloroplast] + 0.00721216 prot_G00996 [chloroplast] + 0.0033811 prot_G01591 [chloroplast] + 0.0170967 prot_G01606 [chloroplast] + 0.0118793 prot_G01704 [chloroplast] + 0.0266649 prot_G01748 [chloroplast] + 0.0144323 prot_P56761 [chloroplast] + 0.00342562 prot_P56779 [chloroplast] + 0.00150243 prot_P56781 [chloroplast] + 0.0025454 prot_P56782 [chloroplast] + 0.00239724 prot_P56790 [chloroplast] + 0.00163125 prot_P60129 [chloroplast] + 0.00139477 prot_P61839 [chloroplast] + 0.00161446 prot_P62095 [chloroplast] + 0.00152104 prot_P62100 [chloroplast] + 0.00138054 prot_P62109 [chloroplast] + 0.00172321 prot_P62113 [chloroplast] -> O2, oxygen [chloroplast] + 4 H+, proton [thylakoidLumen] + 2 Plastoquinol-9 [chloroplast]
   Genes: ATSah_0_CG10040 and ATSah_0_CG10210 and ATSah_0_CG10990 and ATSah_0_CG11090 and ATSah_0_1G15510 and ATSah_0_1G42560 and ATSah_0_1G60130 and ATSah_0_1G70900 and ATSah_0_2G15380 and ATSah_0_2G30860 and ATSah_0_3G30240 and ATSah_0_3G46130 and ATSah_0_4G29200 and AtCg00070 and AtCg00080 and AtCg00220 and AtCg00270 and AtCg00300 and AtCg00550 and AtCg00560 and AtCg00570 and AtCg00580 and AtCg00690 and AtCg00700
   KEGG R09503; MetaNetX MNXR112923

949. photosystem II (PSII_h_EXP_663), EC 1.10.3.9
   2 H2O, water [chloroplast] + 4 H+, proton [chloroplast] + 4 Photon [chloroplast] + 2 Plastoquinone-9 [chloroplast] + 0.0101535 prot_G00236 [chloroplast] + 0.00851752 prot_G00247 [chloroplast] + 0.0043989 prot_G00294 [chloroplast] + 0.00585607 prot_G00357 [chloroplast] + 0.00411388 prot_G00602 [chloroplast] + 0.00354605 prot_G00645 [chloroplast] + 0.00334461 prot_G00899 [chloroplast] + 0.0105954 prot_G00948 [chloroplast] + 0.00721216 prot_G00996 [chloroplast] + 0.0170967 prot_G01637 [chloroplast] + 0.0033811 prot_G01673 [chloroplast] + 0.0118793 prot_G01704 [chloroplast] + 0.0266649 prot_G01748 [chloroplast] + 0.0144323 prot_P56761 [chloroplast] + 0.00342562 prot_P56779 [chloroplast] + 0.00150243 prot_P56781 [chloroplast] + 0.0025454 prot_P56782 [chloroplast] + 0.00239724 prot_P56790 [chloroplast] + 0.00163125 prot_P60129 [chloroplast] + 0.00139477 prot_P61839 [chloroplast] + 0.00161446 prot_P62095 [chloroplast] + 0.00152104 prot_P62100 [chloroplast] + 0.00138054 prot_P62109 [chloroplast] + 0.00172321 prot_P62113 [chloroplast] -> O2, oxygen [chloroplast] + 4 H+, proton [thylakoidLumen] + 2 Plastoquinol-9 [chloroplast]
   Genes: ATSah_0_CG10040 and ATSah_0_CG10210 and ATSah_0_CG10980 and ATSah_0_CG11100 and ATSah_0_1G15510 and ATSah_0_1G42560 and ATSah_0_1G60130 and ATSah_0_1G70900 and ATSah_0_2G15380 and ATSah_0_2G30860 and ATSah_0_3G30240 and ATSah_0_3G46130 and ATSah_0_4G29200 and AtCg00070 and AtCg00080 and AtCg00220 and AtCg00270 and AtCg00300 and AtCg00550 and AtCg00560 and AtCg00570 and AtCg00580 and AtCg00690 and AtCg00700
   KEGG R09503; MetaNetX MNXR112923

950. photosystem II (PSII_h_EXP_664), EC 1.10.3.9
   2 H2O, water [chloroplast] + 4 H+, proton [chloroplast] + 4 Photon [chloroplast] + 2 Plastoquinone-9 [chloroplast] + 0.0101535 prot_G00236 [chloroplast] + 0.00851752 prot_G00247 [chloroplast] + 0.0043989 prot_G00294 [chloroplast] + 0.00585607 prot_G00357 [chloroplast] + 0.00411388 prot_G00602 [chloroplast] + 0.00354605 prot_G00645 [chloroplast] + 0.00334461 prot_G00899 [chloroplast] + 0.0105954 prot_G00948 [chloroplast] + 0.00721216 prot_G00996 [chloroplast] + 0.0115563 prot_G01681 [chloroplast] + 0.0033811 prot_G01701 [chloroplast] + 0.0170967 prot_G01712 [chloroplast] + 0.0266649 prot_G01748 [chloroplast] + 0.0144323 prot_P56761 [chloroplast] + 0.00342562 prot_P56779 [chloroplast] + 0.00150243 prot_P56781 [chloroplast] + 0.0025454 prot_P56782 [chloroplast] + 0.00239724 prot_P56790 [chloroplast] + 0.00163125 prot_P60129 [chloroplast] + 0.00139477 prot_P61839 [chloroplast] + 0.00161446 prot_P62095 [chloroplast] + 0.00152104 prot_P62100 [chloroplast] + 0.00138054 prot_P62109 [chloroplast] + 0.00172321 prot_P62113 [chloroplast] -> O2, oxygen [chloroplast] + 4 H+, proton [thylakoidLumen] + 2 Plastoquinol-9 [chloroplast]
   Genes: ATSah_0_CG10210 and ATSah_0_CG10340 and ATSah_0_CG10880 and ATSah_0_CG10890 and ATSah_0_1G15510 and ATSah_0_1G42560 and ATSah_0_1G60130 and ATSah_0_1G70900 and ATSah_0_2G15380 and ATSah_0_2G30860 and ATSah_0_3G30240 and ATSah_0_3G46130 and ATSah_0_4G29200 and AtCg00070 and AtCg00080 and AtCg00220 and AtCg00270 and AtCg00300 and AtCg00550 and AtCg00560 and AtCg00570 and AtCg00580 and AtCg00690 and AtCg00700
   KEGG R09503; MetaNetX MNXR112923

951. photosystem II (PSII_h_EXP_665), EC 1.10.3.9
   2 H2O, water [chloroplast] + 4 H+, proton [chloroplast] + 4 Photon [chloroplast] + 2 Plastoquinone-9 [chloroplast] + 0.0101535 prot_G00236 [chloroplast] + 0.00851752 prot_G00247 [chloroplast] + 0.0043989 prot_G00294 [chloroplast] + 0.00585607 prot_G00357 [chloroplast] + 0.00411388 prot_G00602 [chloroplast] + 0.00354605 prot_G00645 [chloroplast] + 0.00334461 prot_G00899 [chloroplast] + 0.0105954 prot_G00948 [chloroplast] + 0.00721216 prot_G00996 [chloroplast] + 0.0266649 prot_G01579 [chloroplast] + 0.0033811 prot_G01701 [chloroplast] + 0.0118793 prot_G01704 [chloroplast] + 0.0170967 prot_G01712 [chloroplast] + 0.0144323 prot_P56761 [chloroplast] + 0.00342562 prot_P56779 [chloroplast] + 0.00150243 prot_P56781 [chloroplast] + 0.0025454 prot_P56782 [chloroplast] + 0.00239724 prot_P56790 [chloroplast] + 0.00163125 prot_P60129 [chloroplast] + 0.00139477 prot_P61839 [chloroplast] + 0.00161446 prot_P62095 [chloroplast] + 0.00152104 prot_P62100 [chloroplast] + 0.00138054 prot_P62109 [chloroplast] + 0.00172321 prot_P62113 [chloroplast] -> O2, oxygen [chloroplast] + 4 H+, proton [thylakoidLumen] + 2 Plastoquinol-9 [chloroplast]
   Genes: ATSah_0_CG10040 and ATSah_0_CG10480 and ATSah_0_CG10880 and ATSah_0_CG10890 and ATSah_0_1G15510 and ATSah_0_1G42560 and ATSah_0_1G60130 and ATSah_0_1G70900 and ATSah_0_2G15380 and ATSah_0_2G30860 and ATSah_0_3G30240 and ATSah_0_3G46130 and ATSah_0_4G29200 and AtCg00070 and AtCg00080 and AtCg00220 and AtCg00270 and AtCg00300 and AtCg00550 and AtCg00560 and AtCg00570 and AtCg00580 and AtCg00690 and AtCg00700
   KEGG R09503; MetaNetX MNXR112923

952. photosystem II (PSII_h_EXP_666), EC 1.10.3.9
   2 H2O, water [chloroplast] + 4 H+, proton [chloroplast] + 4 Photon [chloroplast] + 2 Plastoquinone-9 [chloroplast] + 0.0101535 prot_G00236 [chloroplast] + 0.00851752 prot_G00247 [chloroplast] + 0.0043989 prot_G00294 [chloroplast] + 0.00585607 prot_G00357 [chloroplast] + 0.00411388 prot_G00602 [chloroplast] + 0.00354605 prot_G00645 [chloroplast] + 0.00334461 prot_G00899 [chloroplast] + 0.0105954 prot_G00948 [chloroplast] + 0.00721216 prot_G00996 [chloroplast] + 0.0170967 prot_G01637 [chloroplast] + 0.0118793 prot_G01662 [chloroplast] + 0.0033811 prot_G01701 [chloroplast] + 0.0266649 prot_G01748 [chloroplast] + 0.0144323 prot_P56761 [chloroplast] + 0.00342562 prot_P56779 [chloroplast] + 0.00150243 prot_P56781 [chloroplast] + 0.0025454 prot_P56782 [chloroplast] + 0.00239724 prot_P56790 [chloroplast] + 0.00163125 prot_P60129 [chloroplast] + 0.00139477 prot_P61839 [chloroplast] + 0.00161446 prot_P62095 [chloroplast] + 0.00152104 prot_P62100 [chloroplast] + 0.00138054 prot_P62109 [chloroplast] + 0.00172321 prot_P62113 [chloroplast] -> O2, oxygen [chloroplast] + 4 H+, proton [thylakoidLumen] + 2 Plastoquinol-9 [chloroplast]
   Genes: ATSah_0_CG10150 and ATSah_0_CG10210 and ATSah_0_CG10890 and ATSah_0_CG10980 and ATSah_0_1G15510 and ATSah_0_1G42560 and ATSah_0_1G60130 and ATSah_0_1G70900 and ATSah_0_2G15380 and ATSah_0_2G30860 and ATSah_0_3G30240 and ATSah_0_3G46130 and ATSah_0_4G29200 and AtCg00070 and AtCg00080 and AtCg00220 and AtCg00270 and AtCg00300 and AtCg00550 and AtCg00560 and AtCg00570 and AtCg00580 and AtCg00690 and AtCg00700
   KEGG R09503; MetaNetX MNXR112923

953. photosystem II (PSII_h_EXP_667), EC 1.10.3.9
   2 H2O, water [chloroplast] + 4 H+, proton [chloroplast] + 4 Photon [chloroplast] + 2 Plastoquinone-9 [chloroplast] + 0.0101535 prot_G00236 [chloroplast] + 0.00851752 prot_G00247 [chloroplast] + 0.0043989 prot_G00294 [chloroplast] + 0.00585607 prot_G00357 [chloroplast] + 0.00411388 prot_G00602 [chloroplast] + 0.00354605 prot_G00645 [chloroplast] + 0.00334461 prot_G00899 [chloroplast] + 0.0105954 prot_G00948 [chloroplast] + 0.00721216 prot_G00996 [chloroplast] + 0.0033811 prot_G01591 [chloroplast] + 0.0118793 prot_G01662 [chloroplast] + 0.0170967 prot_G01712 [chloroplast] + 0.0266649 prot_G01748 [chloroplast] + 0.0144323 prot_P56761 [chloroplast] + 0.00342562 prot_P56779 [chloroplast] + 0.00150243 prot_P56781 [chloroplast] + 0.0025454 prot_P56782 [chloroplast] + 0.00239724 prot_P56790 [chloroplast] + 0.00163125 prot_P60129 [chloroplast] + 0.00139477 prot_P61839 [chloroplast] + 0.00161446 prot_P62095 [chloroplast] + 0.00152104 prot_P62100 [chloroplast] + 0.00138054 prot_P62109 [chloroplast] + 0.00172321 prot_P62113 [chloroplast] -> O2, oxygen [chloroplast] + 4 H+, proton [thylakoidLumen] + 2 Plastoquinol-9 [chloroplast]
   Genes: ATSah_0_CG10150 and ATSah_0_CG10210 and ATSah_0_CG10880 and ATSah_0_CG10990 and ATSah_0_1G15510 and ATSah_0_1G42560 and ATSah_0_1G60130 and ATSah_0_1G70900 and ATSah_0_2G15380 and ATSah_0_2G30860 and ATSah_0_3G30240 and ATSah_0_3G46130 and ATSah_0_4G29200 and AtCg00070 and AtCg00080 and AtCg00220 and AtCg00270 and AtCg00300 and AtCg00550 and AtCg00560 and AtCg00570 and AtCg00580 and AtCg00690 and AtCg00700
   KEGG R09503; MetaNetX MNXR112923

954. photosystem II (PSII_h_EXP_668), EC 1.10.3.9
   2 H2O, water [chloroplast] + 4 H+, proton [chloroplast] + 4 Photon [chloroplast] + 2 Plastoquinone-9 [chloroplast] + 0.0101535 prot_G00236 [chloroplast] + 0.00851752 prot_G00247 [chloroplast] + 0.0043989 prot_G00294 [chloroplast] + 0.00585607 prot_G00357 [chloroplast] + 0.00411388 prot_G00602 [chloroplast] + 0.00354605 prot_G00645 [chloroplast] + 0.00334461 prot_G00899 [chloroplast] + 0.0105954 prot_G00948 [chloroplast] + 0.00721216 prot_G00996 [chloroplast] + 0.0170967 prot_G01606 [chloroplast] + 0.0033811 prot_G01701 [chloroplast] + 0.0118793 prot_G01704 [chloroplast] + 0.0266649 prot_G01748 [chloroplast] + 0.0144323 prot_P56761 [chloroplast] + 0.00342562 prot_P56779 [chloroplast] + 0.00150243 prot_P56781 [chloroplast] + 0.0025454 prot_P56782 [chloroplast] + 0.00239724 prot_P56790 [chloroplast] + 0.00163125 prot_P60129 [chloroplast] + 0.00139477 prot_P61839 [chloroplast] + 0.00161446 prot_P62095 [chloroplast] + 0.00152104 prot_P62100 [chloroplast] + 0.00138054 prot_P62109 [chloroplast] + 0.00172321 prot_P62113 [chloroplast] -> O2, oxygen [chloroplast] + 4 H+, proton [thylakoidLumen] + 2 Plastoquinol-9 [chloroplast]
   Genes: ATSah_0_CG10040 and ATSah_0_CG10210 and ATSah_0_CG10890 and ATSah_0_CG11090 and ATSah_0_1G15510 and ATSah_0_1G42560 and ATSah_0_1G60130 and ATSah_0_1G70900 and ATSah_0_2G15380 and ATSah_0_2G30860 and ATSah_0_3G30240 and ATSah_0_3G46130 and ATSah_0_4G29200 and AtCg00070 and AtCg00080 and AtCg00220 and AtCg00270 and AtCg00300 and AtCg00550 and AtCg00560 and AtCg00570 and AtCg00580 and AtCg00690 and AtCg00700
   KEGG R09503; MetaNetX MNXR112923

955. photosystem II (PSII_h_EXP_669), EC 1.10.3.9
   2 H2O, water [chloroplast] + 4 H+, proton [chloroplast] + 4 Photon [chloroplast] + 2 Plastoquinone-9 [chloroplast] + 0.0101535 prot_G00236 [chloroplast] + 0.00851752 prot_G00247 [chloroplast] + 0.0043989 prot_G00294 [chloroplast] + 0.00585607 prot_G00357 [chloroplast] + 0.00411388 prot_G00602 [chloroplast] + 0.00354605 prot_G00645 [chloroplast] + 0.00334461 prot_G00899 [chloroplast] + 0.0105954 prot_G00948 [chloroplast] + 0.00721216 prot_G00996 [chloroplast] + 0.0033811 prot_G01673 [chloroplast] + 0.0118793 prot_G01704 [chloroplast] + 0.0170967 prot_G01712 [chloroplast] + 0.0266649 prot_G01748 [chloroplast] + 0.0144323 prot_P56761 [chloroplast] + 0.00342562 prot_P56779 [chloroplast] + 0.00150243 prot_P56781 [chloroplast] + 0.0025454 prot_P56782 [chloroplast] + 0.00239724 prot_P56790 [chloroplast] + 0.00163125 prot_P60129 [chloroplast] + 0.00139477 prot_P61839 [chloroplast] + 0.00161446 prot_P62095 [chloroplast] + 0.00152104 prot_P62100 [chloroplast] + 0.00138054 prot_P62109 [chloroplast] + 0.00172321 prot_P62113 [chloroplast] -> O2, oxygen [chloroplast] + 4 H+, proton [thylakoidLumen] + 2 Plastoquinol-9 [chloroplast]
   Genes: ATSah_0_CG10040 and ATSah_0_CG10210 and ATSah_0_CG10880 and ATSah_0_CG11100 and ATSah_0_1G15510 and ATSah_0_1G42560 and ATSah_0_1G60130 and ATSah_0_1G70900 and ATSah_0_2G15380 and ATSah_0_2G30860 and ATSah_0_3G30240 and ATSah_0_3G46130 and ATSah_0_4G29200 and AtCg00070 and AtCg00080 and AtCg00220 and AtCg00270 and AtCg00300 and AtCg00550 and AtCg00560 and AtCg00570 and AtCg00580 and AtCg00690 and AtCg00700
   KEGG R09503; MetaNetX MNXR112923

956. photosystem II (PSII_h_EXP_67), EC 1.10.3.9
   2 H2O, water [chloroplast] + 4 H+, proton [chloroplast] + 4 Photon [chloroplast] + 2 Plastoquinone-9 [chloroplast] + 0.0101535 prot_G00236 [chloroplast] + 0.00851752 prot_G00247 [chloroplast] + 0.0043989 prot_G00294 [chloroplast] + 0.00585607 prot_G00357 [chloroplast] + 0.00411388 prot_G00602 [chloroplast] + 0.00354605 prot_G00645 [chloroplast] + 0.00334461 prot_G00899 [chloroplast] + 0.00721216 prot_G00996 [chloroplast] + 0.0106338 prot_G01424 [chloroplast] + 0.0118793 prot_G01693 [chloroplast] + 0.0033811 prot_G01701 [chloroplast] + 0.0170967 prot_G01712 [chloroplast] + 0.0266649 prot_G01737 [chloroplast] + 0.0144323 prot_P56761 [chloroplast] + 0.00342562 prot_P56779 [chloroplast] + 0.00150243 prot_P56781 [chloroplast] + 0.0025454 prot_P56782 [chloroplast] + 0.00239724 prot_P56790 [chloroplast] + 0.00163125 prot_P60129 [chloroplast] + 0.00139477 prot_P61839 [chloroplast] + 0.00161446 prot_P62095 [chloroplast] + 0.00152104 prot_P62100 [chloroplast] + 0.00138054 prot_P62109 [chloroplast] + 0.00172321 prot_P62113 [chloroplast] -> O2, oxygen [chloroplast] + 4 H+, proton [thylakoidLumen] + 2 Plastoquinol-9 [chloroplast]
   Genes: ATSah_0_CG10660 and ATSah_0_CG10880 and ATSah_0_CG10890 and ATSah_0_CG11420 and ATSah_0_1G15510 and ATSah_0_1G42560 and ATSah_0_1G60130 and ATSah_0_1G70900 and ATSah_0_2G15380 and ATSah_0_2G30860 and ATSah_0_3G30240 and ATSah_0_4G29200 and ATSah_0_5G64760 and AtCg00070 and AtCg00080 and AtCg00220 and AtCg00270 and AtCg00300 and AtCg00550 and AtCg00560 and AtCg00570 and AtCg00580 and AtCg00690 and AtCg00700
   KEGG R09503; MetaNetX MNXR112923

957. photosystem II (PSII_h_EXP_670), EC 1.10.3.9
   2 H2O, water [chloroplast] + 4 H+, proton [chloroplast] + 4 Photon [chloroplast] + 2 Plastoquinone-9 [chloroplast] + 0.0101535 prot_G00236 [chloroplast] + 0.00851752 prot_G00247 [chloroplast] + 0.0043989 prot_G00294 [chloroplast] + 0.00585607 prot_G00357 [chloroplast] + 0.00411388 prot_G00602 [chloroplast] + 0.00354605 prot_G00645 [chloroplast] + 0.00334461 prot_G00899 [chloroplast] + 0.0105954 prot_G00948 [chloroplast] + 0.00721216 prot_G00996 [chloroplast] + 0.0033811 prot_G01591 [chloroplast] + 0.0170967 prot_G01637 [chloroplast] + 0.0118793 prot_G01704 [chloroplast] + 0.0266649 prot_G01748 [chloroplast] + 0.0144323 prot_P56761 [chloroplast] + 0.00342562 prot_P56779 [chloroplast] + 0.00150243 prot_P56781 [chloroplast] + 0.0025454 prot_P56782 [chloroplast] + 0.00239724 prot_P56790 [chloroplast] + 0.00163125 prot_P60129 [chloroplast] + 0.00139477 prot_P61839 [chloroplast] + 0.00161446 prot_P62095 [chloroplast] + 0.00152104 prot_P62100 [chloroplast] + 0.00138054 prot_P62109 [chloroplast] + 0.00172321 prot_P62113 [chloroplast] -> O2, oxygen [chloroplast] + 4 H+, proton [thylakoidLumen] + 2 Plastoquinol-9 [chloroplast]
   Genes: ATSah_0_CG10040 and ATSah_0_CG10210 and ATSah_0_CG10980 and ATSah_0_CG10990 and ATSah_0_1G15510 and ATSah_0_1G42560 and ATSah_0_1G60130 and ATSah_0_1G70900 and ATSah_0_2G15380 and ATSah_0_2G30860 and ATSah_0_3G30240 and ATSah_0_3G46130 and ATSah_0_4G29200 and AtCg00070 and AtCg00080 and AtCg00220 and AtCg00270 and AtCg00300 and AtCg00550 and AtCg00560 and AtCg00570 and AtCg00580 and AtCg00690 and AtCg00700
   KEGG R09503; MetaNetX MNXR112923

958. photosystem II (PSII_h_EXP_671), EC 1.10.3.9
   2 H2O, water [chloroplast] + 4 H+, proton [chloroplast] + 4 Photon [chloroplast] + 2 Plastoquinone-9 [chloroplast] + 0.0101535 prot_G00236 [chloroplast] + 0.00851752 prot_G00247 [chloroplast] + 0.0043989 prot_G00294 [chloroplast] + 0.00585607 prot_G00357 [chloroplast] + 0.00411388 prot_G00602 [chloroplast] + 0.00354605 prot_G00645 [chloroplast] + 0.00334461 prot_G00899 [chloroplast] + 0.0105954 prot_G00948 [chloroplast] + 0.00721216 prot_G00996 [chloroplast] + 0.0118793 prot_G01662 [chloroplast] + 0.0033811 prot_G01701 [chloroplast] + 0.0170967 prot_G01712 [chloroplast] + 0.0266649 prot_G01748 [chloroplast] + 0.0144323 prot_P56761 [chloroplast] + 0.00342562 prot_P56779 [chloroplast] + 0.00150243 prot_P56781 [chloroplast] + 0.0025454 prot_P56782 [chloroplast] + 0.00239724 prot_P56790 [chloroplast] + 0.00163125 prot_P60129 [chloroplast] + 0.00139477 prot_P61839 [chloroplast] + 0.00161446 prot_P62095 [chloroplast] + 0.00152104 prot_P62100 [chloroplast] + 0.00138054 prot_P62109 [chloroplast] + 0.00172321 prot_P62113 [chloroplast] -> O2, oxygen [chloroplast] + 4 H+, proton [thylakoidLumen] + 2 Plastoquinol-9 [chloroplast]
   Genes: ATSah_0_CG10150 and ATSah_0_CG10210 and ATSah_0_CG10880 and ATSah_0_CG10890 and ATSah_0_1G15510 and ATSah_0_1G42560 and ATSah_0_1G60130 and ATSah_0_1G70900 and ATSah_0_2G15380 and ATSah_0_2G30860 and ATSah_0_3G30240 and ATSah_0_3G46130 and ATSah_0_4G29200 and AtCg00070 and AtCg00080 and AtCg00220 and AtCg00270 and AtCg00300 and AtCg00550 and AtCg00560 and AtCg00570 and AtCg00580 and AtCg00690 and AtCg00700
   KEGG R09503; MetaNetX MNXR112923

959. photosystem II (PSII_h_EXP_672), EC 1.10.3.9
   2 H2O, water [chloroplast] + 4 H+, proton [chloroplast] + 4 Photon [chloroplast] + 2 Plastoquinone-9 [chloroplast] + 0.0101535 prot_G00236 [chloroplast] + 0.00851752 prot_G00247 [chloroplast] + 0.0043989 prot_G00294 [chloroplast] + 0.00585607 prot_G00357 [chloroplast] + 0.00411388 prot_G00602 [chloroplast] + 0.00354605 prot_G00645 [chloroplast] + 0.00334461 prot_G00899 [chloroplast] + 0.0105954 prot_G00948 [chloroplast] + 0.00721216 prot_G00996 [chloroplast] + 0.0170967 prot_G01637 [chloroplast] + 0.0033811 prot_G01701 [chloroplast] + 0.0118793 prot_G01704 [chloroplast] + 0.0266649 prot_G01748 [chloroplast] + 0.0144323 prot_P56761 [chloroplast] + 0.00342562 prot_P56779 [chloroplast] + 0.00150243 prot_P56781 [chloroplast] + 0.0025454 prot_P56782 [chloroplast] + 0.00239724 prot_P56790 [chloroplast] + 0.00163125 prot_P60129 [chloroplast] + 0.00139477 prot_P61839 [chloroplast] + 0.00161446 prot_P62095 [chloroplast] + 0.00152104 prot_P62100 [chloroplast] + 0.00138054 prot_P62109 [chloroplast] + 0.00172321 prot_P62113 [chloroplast] -> O2, oxygen [chloroplast] + 4 H+, proton [thylakoidLumen] + 2 Plastoquinol-9 [chloroplast]
   Genes: ATSah_0_CG10040 and ATSah_0_CG10210 and ATSah_0_CG10890 and ATSah_0_CG10980 and ATSah_0_1G15510 and ATSah_0_1G42560 and ATSah_0_1G60130 and ATSah_0_1G70900 and ATSah_0_2G15380 and ATSah_0_2G30860 and ATSah_0_3G30240 and ATSah_0_3G46130 and ATSah_0_4G29200 and AtCg00070 and AtCg00080 and AtCg00220 and AtCg00270 and AtCg00300 and AtCg00550 and AtCg00560 and AtCg00570 and AtCg00580 and AtCg00690 and AtCg00700
   KEGG R09503; MetaNetX MNXR112923

960. photosystem II (PSII_h_EXP_673), EC 1.10.3.9
   2 H2O, water [chloroplast] + 4 H+, proton [chloroplast] + 4 Photon [chloroplast] + 2 Plastoquinone-9 [chloroplast] + 0.0101535 prot_G00236 [chloroplast] + 0.00851752 prot_G00247 [chloroplast] + 0.0043989 prot_G00294 [chloroplast] + 0.00585607 prot_G00357 [chloroplast] + 0.00411388 prot_G00602 [chloroplast] + 0.00354605 prot_G00645 [chloroplast] + 0.00334461 prot_G00899 [chloroplast] + 0.0105954 prot_G00948 [chloroplast] + 0.00721216 prot_G00996 [chloroplast] + 0.0033811 prot_G01591 [chloroplast] + 0.0118793 prot_G01704 [chloroplast] + 0.0170967 prot_G01712 [chloroplast] + 0.0266649 prot_G01748 [chloroplast] + 0.0144323 prot_P56761 [chloroplast] + 0.00342562 prot_P56779 [chloroplast] + 0.00150243 prot_P56781 [chloroplast] + 0.0025454 prot_P56782 [chloroplast] + 0.00239724 prot_P56790 [chloroplast] + 0.00163125 prot_P60129 [chloroplast] + 0.00139477 prot_P61839 [chloroplast] + 0.00161446 prot_P62095 [chloroplast] + 0.00152104 prot_P62100 [chloroplast] + 0.00138054 prot_P62109 [chloroplast] + 0.00172321 prot_P62113 [chloroplast] -> O2, oxygen [chloroplast] + 4 H+, proton [thylakoidLumen] + 2 Plastoquinol-9 [chloroplast]
   Genes: ATSah_0_CG10040 and ATSah_0_CG10210 and ATSah_0_CG10880 and ATSah_0_CG10990 and ATSah_0_1G15510 and ATSah_0_1G42560 and ATSah_0_1G60130 and ATSah_0_1G70900 and ATSah_0_2G15380 and ATSah_0_2G30860 and ATSah_0_3G30240 and ATSah_0_3G46130 and ATSah_0_4G29200 and AtCg00070 and AtCg00080 and AtCg00220 and AtCg00270 and AtCg00300 and AtCg00550 and AtCg00560 and AtCg00570 and AtCg00580 and AtCg00690 and AtCg00700
   KEGG R09503; MetaNetX MNXR112923

961. photosystem II (PSII_h_EXP_674), EC 1.10.3.9
   2 H2O, water [chloroplast] + 4 H+, proton [chloroplast] + 4 Photon [chloroplast] + 2 Plastoquinone-9 [chloroplast] + 0.0101535 prot_G00236 [chloroplast] + 0.00851752 prot_G00247 [chloroplast] + 0.0043989 prot_G00294 [chloroplast] + 0.00585607 prot_G00357 [chloroplast] + 0.00411388 prot_G00602 [chloroplast] + 0.00354605 prot_G00645 [chloroplast] + 0.00334461 prot_G00899 [chloroplast] + 0.0105954 prot_G00948 [chloroplast] + 0.00721216 prot_G00996 [chloroplast] + 0.0033811 prot_G01701 [chloroplast] + 0.0118793 prot_G01704 [chloroplast] + 0.0170967 prot_G01712 [chloroplast] + 0.0266649 prot_G01748 [chloroplast] + 0.0144323 prot_P56761 [chloroplast] + 0.00342562 prot_P56779 [chloroplast] + 0.00150243 prot_P56781 [chloroplast] + 0.0025454 prot_P56782 [chloroplast] + 0.00239724 prot_P56790 [chloroplast] + 0.00163125 prot_P60129 [chloroplast] + 0.00139477 prot_P61839 [chloroplast] + 0.00161446 prot_P62095 [chloroplast] + 0.00152104 prot_P62100 [chloroplast] + 0.00138054 prot_P62109 [chloroplast] + 0.00172321 prot_P62113 [chloroplast] -> O2, oxygen [chloroplast] + 4 H+, proton [thylakoidLumen] + 2 Plastoquinol-9 [chloroplast]
   Genes: ATSah_0_CG10040 and ATSah_0_CG10210 and ATSah_0_CG10880 and ATSah_0_CG10890 and ATSah_0_1G15510 and ATSah_0_1G42560 and ATSah_0_1G60130 and ATSah_0_1G70900 and ATSah_0_2G15380 and ATSah_0_2G30860 and ATSah_0_3G30240 and ATSah_0_3G46130 and ATSah_0_4G29200 and AtCg00070 and AtCg00080 and AtCg00220 and AtCg00270 and AtCg00300 and AtCg00550 and AtCg00560 and AtCg00570 and AtCg00580 and AtCg00690 and AtCg00700
   KEGG R09503; MetaNetX MNXR112923

962. photosystem II (PSII_h_EXP_675), EC 1.10.3.9
   2 H2O, water [chloroplast] + 4 H+, proton [chloroplast] + 4 Photon [chloroplast] + 2 Plastoquinone-9 [chloroplast] + 0.0101535 prot_G00236 [chloroplast] + 0.00851752 prot_G00247 [chloroplast] + 0.0043989 prot_G00294 [chloroplast] + 0.00585607 prot_G00357 [chloroplast] + 0.00411388 prot_G00602 [chloroplast] + 0.00354605 prot_G00645 [chloroplast] + 0.00334461 prot_G00899 [chloroplast] + 0.0105954 prot_G00948 [chloroplast] + 0.00747528 prot_G01087 [chloroplast] + 0.0170967 prot_G01606 [chloroplast] + 0.0033811 prot_G01673 [chloroplast] + 0.0118793 prot_G01719 [chloroplast] + 0.0266649 prot_G01737 [chloroplast] + 0.0144323 prot_P56761 [chloroplast] + 0.00342562 prot_P56779 [chloroplast] + 0.00150243 prot_P56781 [chloroplast] + 0.0025454 prot_P56782 [chloroplast] + 0.00239724 prot_P56790 [chloroplast] + 0.00163125 prot_P60129 [chloroplast] + 0.00139477 prot_P61839 [chloroplast] + 0.00161446 prot_P62095 [chloroplast] + 0.00152104 prot_P62100 [chloroplast] + 0.00138054 prot_P62109 [chloroplast] + 0.00172321 prot_P62113 [chloroplast] -> O2, oxygen [chloroplast] + 4 H+, proton [thylakoidLumen] + 2 Plastoquinol-9 [chloroplast]
   Genes: ATSah_0_CG10660 and ATSah_0_CG11090 and ATSah_0_CG11100 and ATSah_0_CG11620 and ATSah_0_1G15510 and ATSah_0_1G42560 and ATSah_0_1G60130 and ATSah_0_1G70900 and ATSah_0_2G15380 and ATSah_0_2G30860 and ATSah_0_3G30240 and ATSah_0_3G46130 and ATSah_0_4G14820 and AtCg00070 and AtCg00080 and AtCg00220 and AtCg00270 and AtCg00300 and AtCg00550 and AtCg00560 and AtCg00570 and AtCg00580 and AtCg00690 and AtCg00700
   KEGG R09503; MetaNetX MNXR112923

963. photosystem II (PSII_h_EXP_676), EC 1.10.3.9
   2 H2O, water [chloroplast] + 4 H+, proton [chloroplast] + 4 Photon [chloroplast] + 2 Plastoquinone-9 [chloroplast] + 0.0101535 prot_G00236 [chloroplast] + 0.00851752 prot_G00247 [chloroplast] + 0.0043989 prot_G00294 [chloroplast] + 0.00585607 prot_G00357 [chloroplast] + 0.00411388 prot_G00602 [chloroplast] + 0.00354605 prot_G00645 [chloroplast] + 0.00334461 prot_G00899 [chloroplast] + 0.0105954 prot_G00948 [chloroplast] + 0.00747528 prot_G01087 [chloroplast] + 0.0170967 prot_G01606 [chloroplast] + 0.0033811 prot_G01673 [chloroplast] + 0.0118793 prot_G01719 [chloroplast] + 0.0266649 prot_G01722 [chloroplast] + 0.0144323 prot_P56761 [chloroplast] + 0.00342562 prot_P56779 [chloroplast] + 0.00150243 prot_P56781 [chloroplast] + 0.0025454 prot_P56782 [chloroplast] + 0.00239724 prot_P56790 [chloroplast] + 0.00163125 prot_P60129 [chloroplast] + 0.00139477 prot_P61839 [chloroplast] + 0.00161446 prot_P62095 [chloroplast] + 0.00152104 prot_P62100 [chloroplast] + 0.00138054 prot_P62109 [chloroplast] + 0.00172321 prot_P62113 [chloroplast] -> O2, oxygen [chloroplast] + 4 H+, proton [thylakoidLumen] + 2 Plastoquinol-9 [chloroplast]
   Genes: ATSah_0_CG10620 and ATSah_0_CG11090 and ATSah_0_CG11100 and ATSah_0_CG11620 and ATSah_0_1G15510 and ATSah_0_1G42560 and ATSah_0_1G60130 and ATSah_0_1G70900 and ATSah_0_2G15380 and ATSah_0_2G30860 and ATSah_0_3G30240 and ATSah_0_3G46130 and ATSah_0_4G14820 and AtCg00070 and AtCg00080 and AtCg00220 and AtCg00270 and AtCg00300 and AtCg00550 and AtCg00560 and AtCg00570 and AtCg00580 and AtCg00690 and AtCg00700
   KEGG R09503; MetaNetX MNXR112923